Chloroalkane and chloroalkene degradation in Lacticaseibacillus paracasei subsp. paracasei Lpp70
Subsystem of Lactobacillus paracasei subsp. paracasei Lpp70 (Tjmoutinho/Lactobacillus), a genome-scale metabolic model of Lacticaseibacillus paracasei subsp. paracasei Lpp70. It holds 3 reactions and 3 genes.
The model file names no subsystems; reactions are grouped by the subsystem or pathway that their identifiers have in BiGG, VMH, KEGG or MetaCyc, so a group may be only a fragment of its pathway.

- NAD + trans-3-Chloro-2-propene-1-ol <-> NADH + H+ + 3-Chloroallyl aldehyde in the cytosol. trans-3-Chloro-2-propene-1-ol:NAD+ oxidoreductase (EC 1.1.1.1), encoded by 1256198_._3_._peg_._1156 or 1256198_._3_._peg_._156.
- NAD + cis-3-Chloro-2-propene-1-ol <-> NADH + H+ + cis-3-Chloroallyl aldehyde in the cytosol. cis-3-Chloro-2-propene-1-ol:NAD+ oxidoreductase (EC 1.1.1.1), encoded by 1256198_._3_._peg_._1156 or 1256198_._3_._peg_._156.
- H2O + Dichloromethane <-> Formaldehyde + 2 H+ + 2 Cl- in the cytosol. dichloromethane chloride-lyase (adding H2O; chloride-hydrolysing; formaldehyde-forming) (EC 4.5.1.3), encoded by 1256198_._3_._peg_._1038.